Pathway: Butanoate metabolism - Marinobacter sp. CP1
KEGG pathway mari00650
Organism: Marinobacter sp. CP1 (Prokaryotes > Bacteria > other Gammaproteobacteria > Marinobacter)
The steps and any description are KEGG's general ones. This genome's genes are matched to them by orthology.
Only part of this genome's gene assignments is listed here.
Class: Metabolism > Carbohydrate metabolism

GABA (gamma-Aminobutyrate) shunt (module M00027, complete in this genome)
Step 1: L-Glutamate => 4-Aminobutanoate. L-Glutamate <=> 4-Aminobutanoate + CO2 (R00261, EC 4.1.1.15). Catalysed by glutamate decarboxylase: ACP86_07250.
Step 2: 4-Aminobutanoate <=> Succinate semialdehyde. 4-Aminobutanoate + 2-Oxoglutarate <=> Succinate semialdehyde + L-Glutamate (R01648, EC 2.6.1.19). Catalysed by 4-aminobutyrate aminotransferase / (S)-3-amino-2-methylpropionate transaminase / 5-aminovalerate transaminase: ACP86_09135.
Step 3: Succinate semialdehyde => Succinate. Succinate semialdehyde + NAD+ + H2O <=> Succinate + NADH + H+ (R00713, EC 1.2.1.16). Catalysed by succinate-semialdehyde dehydrogenase / glutarate-semialdehyde dehydrogenase: ACP86_07545, gabD (ACP86_19575). Alternatively: Succinate semialdehyde + NADP+ + H2O <=> Succinate + NADPH + H+ (R00714, EC 1.2.1.16, 1.2.1.79). Catalysed by succinate-semialdehyde dehydrogenase / glutarate-semialdehyde dehydrogenase: ACP86_07545, gabD.

Ketone body biosynthesis, acetyl-CoA => acetoacetate/3-hydroxybutyrate/acetone (module M00088, partly present)
Step 1: Acetyl-CoA <=> Acetoacetyl-CoA. 2 Acetyl-CoA <=> CoA + Acetoacetyl-CoA (R00238, EC 2.3.1.9). Catalysed by acetyl-CoA C-acetyltransferase: ACP86_01895, ACP86_02480, ACP86_05370, ACP86_10455, ACP86_16015, ACP86_17155, ACP86_19400, ACP86_19590.
Step 2: Acetoacetyl-CoA + Acetyl-CoA => (S)-3-Hydroxy-3-methylglutaryl-CoA. Reaction R01978.
Step 3: (S)-3-Hydroxy-3-methylglutaryl-CoA => Acetoacetate + Acetyl-CoA. (S)-3-Hydroxy-3-methylglutaryl-CoA <=> Acetyl-CoA + Acetoacetate (R01360, EC 4.1.3.4). Catalysed by hydroxymethylglutaryl-CoA lyase: ACP86_15975.
Step 4: Acetoacetate <=> (R)-3-Hydroxybutanoate. (R)-3-Hydroxybutanoate + NAD+ <=> Acetoacetate + NADH + H+ (R01361, EC 1.1.1.30). Catalysed by 3-hydroxybutyrate dehydrogenase: ACP86_09720.
Step 5: From the product of step 3: Acetoacetate => Acetone. Reaction R01366.

Further reactions
Acetoacetate => Acetoacetyl-CoA. ATP + Acetoacetate + CoA <=> AMP + Diphosphate + Acetoacetyl-CoA (R01357, EC 6.2.1.16). Catalysed by acetoacetyl-CoA synthetase: ACP86_09725.
Succinate <=> Fumarate. Quinone + Succinate <=> Hydroquinone + Fumarate (R02164, EC 1.3.5.1). Catalysed by succinate dehydrogenase flavoprotein subunit: sdhA (ACP86_18605); succinate dehydrogenase iron-sulfur subunit: sdhB (ACP86_18610).
(R)-Malate <=> Pyruvate. (R)-Malate + NAD+ <=> Pyruvate + CO2 + NADH + H+ (R00215, EC 1.1.1.83). Catalysed by tartrate dehydrogenase/decarboxylase / D-malate dehydrogenase: ACP86_15200.
Pyruvate => (S)-2-Acetolactate. (S)-2-Acetolactate + CO2 <=> 2 Pyruvate (R00226, EC 2.2.1.6). Catalysed by acetolactate synthase I/II/III large subunit: ACP86_06180, ACP86_14060, ACP86_15830, ACP86_16055; acetolactate synthase I/III small subunit: ilvH (ACP86_14065); acetolactate synthase II small subunit: ACP86_16050.
Diacetyl => (S)-Acetoin. Diacetyl + NADH + H+ <=> (S)-Acetoin + NAD+ (R09078, EC 1.1.1.304). Catalysed by meso-butanediol dehydrogenase / (S,S)-butanediol dehydrogenase / diacetyl reductase: ACP86_10350.
(S)-Acetoin <=> (S,S)-Butane-2,3-diol. (S,S)-Butane-2,3-diol + NAD+ <=> (S)-Acetoin + NADH + H+ (R03707, EC 1.1.1.76). Catalysed by meso-butanediol dehydrogenase / (S,S)-butanediol dehydrogenase / diacetyl reductase: ACP86_10350.
Pyruvate => Acetyl-CoA. 2 Reduced ferredoxin + Acetyl-CoA + CO2 + 2 H+ <=> 2 Oxidized ferredoxin + Pyruvate + CoA (R01196, EC 1.2.7.1). Catalysed by pyruvate-ferredoxin/flavodoxin oxidoreductase: ACP86_07485.
Crotonoyl-CoA <=> (S)-3-Hydroxybutanoyl-CoA. (S)-3-Hydroxybutanoyl-CoA <=> Crotonoyl-CoA + H2O (R03026, EC 4.2.1.17). Catalysed by enoyl-CoA hydratase: ACP86_11285, ACP86_20295; 3-hydroxyacyl-CoA dehydrogenase / enoyl-CoA hydratase / 3-hydroxybutyryl-CoA epimerase: ACP86_17150; 3-hydroxyacyl-CoA dehydrogenase / enoyl-CoA hydratase / 3-hydroxybutyryl-CoA epimerase / enoyl-CoA isomerase: fadB (ACP86_18570).
(S)-3-Hydroxybutanoyl-CoA <=> Acetoacetyl-CoA. (S)-3-Hydroxybutanoyl-CoA + NAD+ <=> Acetoacetyl-CoA + NADH + H+ (R01975, EC 1.1.1.35). Catalysed by 3-hydroxyacyl-CoA dehydrogenase / enoyl-CoA hydratase / 3-hydroxybutyryl-CoA epimerase: ACP86_17150; 3-hydroxyacyl-CoA dehydrogenase / enoyl-CoA hydratase / 3-hydroxybutyryl-CoA epimerase / enoyl-CoA isomerase: fadB; 3-hydroxyacyl-CoA dehydrogenase: ACP86_10450.
(S)-3-Hydroxybutanoyl-CoA <=> Acetoacetyl-CoA. (S)-3-Hydroxybutanoyl-CoA + NADP+ <=> Acetoacetyl-CoA + NADPH + H+ (R01976, EC 1.1.1.157). Catalysed by 3-hydroxybutyryl-CoA dehydrogenase: ACP86_03680.
(S)-3-Hydroxybutanoyl-CoA <=> (R)-3-Hydroxybutanoyl-CoA (R03276, EC 5.1.2.3). Catalysed by 3-hydroxyacyl-CoA dehydrogenase / enoyl-CoA hydratase / 3-hydroxybutyryl-CoA epimerase: ACP86_17150; 3-hydroxyacyl-CoA dehydrogenase / enoyl-CoA hydratase / 3-hydroxybutyryl-CoA epimerase / enoyl-CoA isomerase: fadB.
(R)-3-Hydroxybutanoyl-CoA <=> Acetoacetyl-CoA. (R)-3-Hydroxybutanoyl-CoA + NADP+ <=> Acetoacetyl-CoA + NADPH + H+ (R01977, EC 1.1.1.36). Catalysed by acetoacetyl-CoA reductase: ACP86_04210.
(R)-3-Hydroxybutanoyl-CoA <=> Crotonoyl-CoA. (R)-3-Hydroxybutanoyl-CoA <=> Crotonoyl-CoA + H2O (R03027, EC 4.2.1.55). Catalysed by 3-hydroxybutyryl-CoA dehydratase: ACP86_15375.
(R)-3-Hydroxybutanoyl-CoA <=> Poly-beta-hydroxybutyrate. n (R)-3-Hydroxybutanoyl-CoA <=> Poly-beta-hydroxybutyrate + n CoA (R04254, EC 2.3.1.304). Catalysed by poly[(R)-3-hydroxyalkanoate] polymerase subunit PhaC: ACP86_00805, ACP86_04215, ACP86_08240.
Poly-beta-hydroxybutyrate <=> (R)-3-((R)-3-Hydroxybutanoyloxy)butanoate. Poly-beta-hydroxybutyrate + H2O <=> Poly[(R)-3-hydroxybutanoate]x + (R)-3-((R)-3-Hydroxybutanoyloxy)butanoate (R05118, EC 3.1.1.75). Catalysed by poly(3-hydroxybutyrate) depolymerase: ACP86_04205.
(R)-3-((R)-3-Hydroxybutanoyloxy)butanoate <=> (R)-3-Hydroxybutanoate. (R)-3-((R)-3-Hydroxybutanoyloxy)butanoate + H2O <=> 2 (R)-3-Hydroxybutanoate (R00048, EC 3.1.1.22). Catalysed by hydroxybutyrate-dimer hydrolase: ACP86_09695.
2-Hydroxyglutarate <=> 2-Hydroxyglutaryl-CoA. Acetyl-CoA + 2-Hydroxyglutarate <=> Acetate + 2-Hydroxyglutaryl-CoA (R04000, EC 2.8.3.12). Catalysed by glutaconate CoA-transferase, subunit A: ACP86_11955; glutaconate CoA-transferase, subunit B: ACP86_11950.
Glutaconyl-1-CoA => Crotonoyl-CoA. Glutaconyl-1-CoA <=> Crotonoyl-CoA + CO2 (R03028, EC 1.3.8.6, 7.2.4.5). Catalysed by carboxybiotin decarboxylase: ACP86_17675.
meso-2,3-Butanediol <=> (R)-Acetoin. meso-2,3-Butanediol + NAD+ <=> (R)-Acetoin + NADH + H+ (R10505, EC 1.1.1.-). Catalysed by meso-butanediol dehydrogenase / (S,S)-butanediol dehydrogenase / diacetyl reductase: ACP86_10350.

Modules complete in this genome
GABA (gamma-Aminobutyrate) shunt (M00027)
